One subsystem of AGORA2 Streptococcus agalactiae GB00924, a genome-scale metabolic model of Streptococcus agalactiae GB00924, version 2.01: 3 reactions and 5 genes.

- L-ascorbate-6-phosphate + H2O → 3-keto-L-gulonate-6-phosphate + H+ in the cytosol. L-ascorbate 6-phosphate lactonase (EC 3.1.1.-), encoded by SAG0361_RS120555.
- D-Galactarate → 5-Dehydro-4-deoxy-D-glucarate + H2O in the cytosol. galactarate dehydratase (EC 4.2.1.42), encoded by SAG0361_RS115070 or WP_000134275.1 or SAG0361_RS114050.
- L-gulono-1,4-lactone + H2O ⇌ L-gulonate + H+ in the cytosol. L-Gulono-1,4-lactone lactonohydrolase, encoded by WP_000240202.1.

Subsystem: Ascorbate and aldarate metabolism